Exchange/demand reactions in Homo sapiens
Subsystem of blankName (saracardoso/Metabolic_Models), a genome-scale metabolic model of Homo sapiens. It holds 1497 reactions.

- H+ [extracellular] + inositol-1-phosphate [extracellular] -> H+ [cytosol] + inositol-1-phosphate [cytosol]. Transport of Myo-Inositol 1-Phosphate, Proton Symport, no gene assigned. PMID 8145081. Closed in the default model.
Boundary reactions, extracellular, closed by default: benzo[a]pyrene; naphthalene; aflatoxin B1; trichloroethene; bromobenzene; 7,12-dimethylbenz[a]anthracene; 4-(n-nitrosomethylamino)-1-(3-pyridyl)-1-butanone; 1-nitronaphthalene; 1,1-dichloroethylene; 1,2-dibromoethane; chylomicron; SMCFA-blood-pool; heptylic acid; undecylic acid; NEFA blood pool in; VLDL; LDL; HDL remnant; LDL remnant; NEFA blood pool out; phospholipids extracellular pool; PNP; thiamin-P; thiamin-PPP; heme; dihydroneopterin; heparan sulfate proteoglycan; keratan sulfate I, degradation product 1; chondroitin sulfate A (GalNAc4S-GlcA) proteoglycan; hyaluronan biosynthesis, precursor 1; de-Fuc form of PA6; disialyl-T antigen; LPL; ADP-ribose; chitin-component; 1-organyl-2-lyso-sn-glycero-3-phosphocholine; 10-formyl-THF-glu(5); 10-formyl-THF-glu(6); fatty acid pool; (24R)-24,25-dihydroxycalciol; 4-nitrocatechol; 4-hydroxy-tolbutamide; 4-nitrophenyl-sulfate; 5alpha-dihydrotestosterone-sulfate; pentaglutamyl-folate(DHF); pentaglutamyl-folate(THF); hexaglutamyl-folate(DHF); 6beta-hydroxytestosterone; hexaglutamyl-folate(THF); type III A glycolipid; type IIIAb; N-acetylglucosamine; acetylcholine; sialyl(1,3)-sialyl(2,6)-galactosylgloboside; sialyl(2,3)-sialyl(2,6)-galactosylgloboside; 3,8-LD1; disialylgalactosylgloboside; VI3NeuAc-nLc6Cer; 1-alkyl-2-lysoglycerol-3-phosphocholine; alpha-pinene-oxide; (+)-alpha-pinene; bilirubin-monoglucuronoside; CMP; coumarin; deoxyadenosine; digalactosylceramidesulfate; deoxyinosine; 2,6-dimethylheptanoyl-carnitine; deoxyribose; aflatoxin B1-exo-8,9-epoxide; ebastine; hydroxylated-ebastine; estrone-glucuronide; III3Fuc-nLc6Cer; glycolipid; fucacgalfucgalacglcgalgluside heparan sulfate; IV3NeuAc,III3Fuc-nLc4Cer; IV3Neu5Ac,III4Fuc-Lc4Cer; fucfuc132galacglcgal14acglcgalgluside heparan sulfate; fucfucfucgalacglc13galacglcgal14acglcgalgluside heparan sulfate; fucfucfucgalacglcgal14acglcgalgluside heparan sulfate; lacto-N-fucopentaosyl-III-ceramide; fucgalfucgalacglcgalgluside heparan sulfate; fucosyl-galactosylgloboside; 6-deoxy-L-galactose; gal-glcnac-gal-globoside; galfuc12gal14acglcgalgluside heparan sulfate; galfucgalacglcgal14acglcgalgluside heparan sulfate; galgalfucfucgalacglcgalacglcgal14acglcgalgluside heparan sulfate; galgalgalthcrm heparan sulfate; (5-L-glutamyl)-L-amino acid; GD1c; GP1c; GP1calpha; GQ1balpha; GT1a; 4-hydroxy-17beta-estradiol; umbelliferone; 6-hydroxypaclitaxel; IDP; leukotriene A4; maltose; maltotriose; 3-mercaptolactate-cysteine-disulfide; nifedipine; hydroxy-nifedipine; 9-O-acetylated-GT3; (1R,2S)-naphthalene 1,2-oxide; [protein]-L-lysine; perillyl alcohol; (S)-3-sulfolactate; sphingosylphosphorylcholine; starch structure 1; starch structure 2; D-tagatose; paclitaxel; tolbutamide; trehalose; 3,5,3-triiodothyronine-4-sulfate; testosterone sulfate; tyramine-O-sulfate; 14-hydroxytetradecanoic acid; 16-hydroxyhexadecanoic acid; 19-hydroxytestosterone; galactosylglycerol; maltodecaose; phenylacetylglycine; itaconate; ADP-glucose; ADP-mannose; D-ribulose; hyodeoxycholate; glycodeoxycholate; 4-nitrophenyl-phosphate; 5-L-gamma-glutamyl; agmatine; G00022; G00032; G00086; N-acetyl-D-mannosamine; spermine dialdehyde; G00040; G00079; G00083; V3(NeuAc)2-Gb5Cer; n5m2masn; glcnac-alpha-1,4-core 2; eumelanin; core 5; core 7.
Boundary reactions, extracellular, closed by default: core 8; mem2emgacpail_prot heparan sulfate; 4-hydroxyretinoic acid; m3gacpail_prot heparan sulfate; dolichol; albumin; Fatty Acid 9-Cis-Retinol; ceramide-1P pool; (4Z,7Z,10Z,13Z,16Z)-DPA; Ley Glycolipid; Leb Glycolipid; glycogenin G4G7; Glycogen, Structure 4 (Glycogenin-1,6-{2[1,4-Glc], [1,4-Glc]}); Glycogen, Structure 5 (Glycogenin-2[1,4-Glc]); (6Z,9Z)-octadecadienoic acid; 1-acylglycerol-3P pool; PE-LD pool; (6Z,9Z,12Z,15Z,18Z,21Z)-THA; (9Z,12Z,15Z,18Z,21Z)-TPA; (6Z,9Z,12Z,15Z,18Z)-TPA; (9Z,12Z,15Z,18Z)-TTA; cholesterol-ester pool; cholest-5-ene-3beta,7alpha,24(S)-triol; cholest-5-ene-3beta,7alpha,25-triol; cholest-5-ene-3beta,7alpha,27-triol; 4-aminobutanal; 6-[(1S,2R)-1,2-dihydroxy-3-triphosphooxypropyl]-7,8-dihydropterin; dTMP; dTTP; isomaltose; 3-keto-beta-D-galactose; lactose-6-phosphate; gamma-glutamyl-beta-cyanoalanine; gamma-glutamyl-3-aminopropiononitrile; GM1; prostaglandin H2; prostaglandin I2; dTDP; L-3-cyanoalanine; antichymotrypsin; antitrypsin; fibrinogen; haptoglobin; plasminogen; prothrombin; prostaglandin B1; prostaglandin C1; prostaglandin C2; prostaglandin G2; malonyl-CoA; eicosanoyl-CoA; CoA; 3-oxodocosanoyl-CoA; spermine monoaldehyde; spermidine monoaldehyde 2; spermidine dialdehyde; spermidine monoaldehyde 1; maltopentaose; beta-casomorphin; beta-casomorphin (1-6); neocasomorphin; neocasomorphin (1-5); apelin-13; apelin-(1-12); maltoheptaose; maltononaose; kinetensin; kinetensin 1-7; kinetensin 1-8; neuromedin N; neuromedin N(1-4); kinetensin 1-3; kinetensin 4-8; N-acetyl-seryl-aspartyl-lysyl-proline; N-acetyl-seryl-aspartate; lysyl-proline; UDP-galactose; D-galactosyl-N-acylsphingosine; alloxan; alpha-CEHC-glucuronide; 3-carboxy-alpha-chromanol; Sebacoyl Carnitine; Malonyl Carnitine; Succinyl Carnitine; Adipoyl Carnitine; Suberyl Carnitine; Lauroyl Carnitine; Docosanedioicacid; Tetradecadienoyl Carnitine; D-alanyl-D-alanine; Beta-Glucans; Beta Glucan-Glycocholate Complex; Beta Glucan-Taurocholic Acid Complex; Beta Glucan-Taurodeoxycholic Acid Complex; Glycyl-Glycine; Gums; Guar Gum-Deoxyxholic Acid Complex; Guar Gum-Glycocholate Complex; Guar Gum-Taurocholic Acid Complex; Leucyl-Glycine; Pectin; Pectin-Deoxycholic Acid Complex; Pectin-Glycocholate Complex; Pectin-Taurocholic Acid Complex; Psyllium; Psillium-Glycocholic Acid Complex; Psyllium-Taurocholic Acid Complex; Psyllium-Taurodeoxycholic Acid Complex; S-Sulfo-L-Cysteine; cysteamine; dephospho-CoA; hypotaurine; phosphopantetheine; pantetheine; 5-methylthioadenosine; N-carbamoyl-L-aspartate; 3-ureidopropionate; nicotinate ribonucleotide; orotidine-5-phosphate; palmitoleoyl-carnitine; 3-Methyl-Thio-Propionate; dihydrothymine; Acetyl-L-Lysine; Acetyl-Threonine; 2-Hydroxyadipic Acid; 19-Hydroxyandrost-4-Ene-3,17-Dione; biliverdin; N-acetylmethionine; lipoxin B4; N-acetyl-L-alanine; N-acetyl-L-asparagine; 5,12,20-TriHETE; N-formimino-L-glutamate; homocarnosine; 20-COOH-LTB4; 20-OH-LTB4; inositol-1-phosphate; N-acetyl-L-aspartate; N-(omega)-hydroxyarginine; saccharopine; Cia-5,8, Tetradecadienoic Acid; threonate; 1-Vaccenoyl-Cholesterol, Cholesterol-Ester (18:1, Delta 11); 1-Linoleoyl-Cholesterol, Cholesterol-Ester (18:2, Delta 9, 12); 1-Gamma-Linolenoyl-Cholesterol, Cholesterol-Ester (18:3, Delta 6, 9, 12); Cholesteryl Arachidonate, Cholesterol-Ester (20:4, Delta 5,8,11,14); 1-Timnodnoyl-Cholesterol, Cholesterol-Ester (20:5, Delta 5,8,11,14,17); Cholesteryl Docosahexanoate, Cholesterol-Ester (22:6, Delta 4,7,10,13,16,19); Acetyl Isoleucine (Chemspider Id: 9964364); N-Acetylleucine.
Boundary reactions, extracellular, closed by default: Acetylhomoserine; Phenylacetylglycine_phacgly; N-acetyl-L-glutamate; Glycerol 2-Phosphate; L-cysteate; OAA; Phenyllactate; (9E)-tetradecenoic acid; P-Cresol; P-Cresol Sulfate; maltotetraose; L-Prolinylglycine; Alanyl-Arginyl-Cysteine; Alanyl-Arginyl-Glycine; Alanyl-Asparaginyl-Leucine; Alanyl-Histidyl-Alanine; Alanyl-Lysine-Threonine; Arginyl-Alanyl-Alanine; Arginyl-Alanine-Phenylalanine; Arginyl-Alanyl-Threonine; Arginyl-Arginine; Arginyl-Arginyl-Lysine; Arginyl-Arginyl-Metheonine; Arginyl-Cystinyl-Glycine; Arginyl-Cystinyl-Serine; Arginyl-Glutamyl-Glutamate; Arginyl-Glutamyl-Proline; Arginyl-Glycyl-Glycine; Arginyl-Histidyl-Threonine; Arginyl-Leucyl-Phenylalanine; Arginyl-Lysyl-Aspartate; Arginyl-Phenylalanine-Arginine; Arginyl-Prolyl-Methionine; Arginyl-Prolyl-Threonine; Arginyl-Seryl-Serine; Argtyrval; Arginyl-Valyl-Cysteine; Arginyl-Valyl-Tryptophan; Asparaginyl-Asparaginyl-Arginine; Asparaginyl-Cysteinyl-Cysteine; Asparaginyl-Methionyl-Proline; Asparaginyl-Phenylalanyl-Aspartate; Asparaginyl-Phenylalanyl-Cysteine; Asparaginyl-Tyrosyl-Glycine; Asparaginyl-Tyrosyl-Phenylalanine; Asparaginyl-Tyrosyl-Threonine; Asparaginyl-Alanyl-Arginine; Aspartyl-Asparaginyl-Glutamate; Aspartyl-Glutamate; Aspartyl-Glutamyl-Proline; Aspartyl-Glutamyl-Tryptophan; Aspartyl-Histidyl-Cysteine; Aspartyl-Histidyl-Proline; Aspartyl-Lysyl-Glutamate; Aspartyl-Lysyl-Histidine; Aspartyl-Methionyl-Aspartate; Aspartyl-Prolyl-Lysine; Aspartyl-Valyl-Asparagine; Cystyl-Asparaginyl-Methionine; Cystyl-Aspartyl-Phenylalanine; Cystyl-Cysteine; Cystyl-Glutaminyl-Methionine; Cystyl-Glutamyl-Histidine; Cystyl-Glutamyl-Tryptophan; Cystyl-Seryl-Methionine; Cystyl-Tyrosyl-Asparagine; Glutaminyl-Asparaginyl-Glutamine; Glutaminyl-Histidyl-Histidine; Glutaminyl-Histidyl-Lysine; Glutaminyl-Lysyl-Lysine; Glutaminyl-Lysyl-Tryptophan; Glutaminyl-Prolyl-Glutamate; Glutaminyl-Tryptophanyl-Glutamate; Glutaminyl-Tyrosyl-Leucine; Glutaminyl-Arginyl-Leucine; Glutaminyl-Asparaginyl-Leucine; Glutamyl-Glutamate; Glutamyl-Isoleucyl-Lysine; Glutamyl-Leucine; Glutamyl-Methionine; Glutamyl-Methioninyl-Histidine; Glutamyl-Threonine; Glutamyl-Threonyl-Lysine; Glutamyl-Tryptophanyl-Alanine; Glycyl-Histidyl-Lysine; Glycyl-Lysyl-Phenylalanine; Glycyl-Tyrosyl-Lysine; Histidyl-Arginyl-Cysteine; Histidyl-Arginyl-Serine; Histidyl-Aspartate; Histidyl-Cystyl-Cysteine; Histidyl-Glutaminyl-Alanine; Histidyl-Glutamate; Histidyl-Glutamyl-Glutamine; Histidyl-Lysyl-Lysine; Histidyl-Histidyl-Lysine; Histidyl-Lysyl-Alanine; Histidyl-Lysyl-Glutamate; Histidyl-Lysyl-Isoleucine; Histidyl-Lysyl-Threonine; Histidyl-Lysyl-Valine; Histidyl-Methionine; Histidyl-Methionyl-Glutamine; Histidyl-Phenylalanyl-Arginine; Histidyl-Prolyl-Lysine; Histidyl-Tryptophanyl-Histidine; Isoleucyl-Arginyl-Isoleucine; Isoleucyl-Asparaginyl-Histidine; Isolecyl-Aspartate; Isolecyl-Glutaminyl-Glutamate; Isolecyl-Prolyl-Lysine; Isolecyl-Seryl-Arginine; Isolecyl-Tryptophanyl-Tyrosine; Leucyl-Alanyl-Arginine; Leucyl-Asparaginyl-Aspartate; Leucyl-Aspartyl-Lysine; Leucyl-Leucyl-Tryptophan; Leucyl-Proline; Leucyl-Prolyl-Arginine; Leucyl-Seryl-Tryptophan; Leucyl-Tryptophan; Leucyl-Tryptophanyl-Arginine; Leucyl-Tyrosyl-Tyrosine; Leucyl-Valine; Lysyl-Arginyl-Leucine; Lysyl-Cysteinyl-Histidine; Lysyl-Glutaminyl-Phenylalanine; Lysyl-Glutamyl-Glutamate; Lysyl-Lysyl-Lysine; Lysyl-Phenylalanyl-Isoleucine; Lysyl-Tryptophanyl-Arginine; Lysyl-Tyrosyl-Isoleucine; Lysyl-Valyl-Phenylalanine; Lysyl-Valyl-Tryptophan; Methionyl-Arginyl-Leucine; Methionyl-Asparaginyl-Tyrosine; Methionyl-Glutaminyl-Tyrosine; Methionyl-Histidyl-Lysine; Methionyl-Phenylalanyl-Arginine; Methionyl-Tryptophanyl-Phenylalanine; Phenylalanyl-Asparaginyl-Methionine; Phenylalanyl-Aspartate; Phenylalanyl-Leucine; Phenylalanyl-Leucyl-Aspartate; Phenylalanyl-Leucyl-Histidine; Phenylalanyl-Lysyl-Alanine; Phenylalanyl-Lysyl-Proline; Phenylalanyl-Phenylalanine; Phenylalanyl-Phenylalaninyl-Asparagine; Phenylalanyl-Prolyl-Arginine.
Boundary reactions, extracellular, closed by default: Phenylalanyl-Seryl-Tryptophan; Phenylalanyl-Threonyl-Lysine; Phenylalanyl-Tryptophanyl-Leucine; Phenylalanyl-Tyrosine; Phenylalanyl-Tyrosinyl-Glutamine; Phenylalanyl-Tyrosinyl-Lysine; Prolyl-Arginyl-Aspartate; Prolyl-Arginyl-Cysteine; Prolyl-Asparaginyl-Cysteine; Prolyl-Cysteine; Prolyl-Glutaminyl-Proline; Prolyl-Glutamatsyl-Lysine; Prolyl-Histidine; Prolyl-Leucyl-Arginine; Prolyl-Lysyl-Proline; Prolyl-Phenylalanine; Prolyl-Prolyl-Arginine; Prolyl-Prolyl-Proline; Prolyl-Tryptophanyl-Lysine; Prolyl-Tryptophanyl-Threonine; Prolyl-Valyl-Glutamine; Seryl-Arginyl-Alanine; Seryl-Arginyl-Tryptophan; Seryl-Cysteinyl-Arginine; Seryl-Lysyl-Histidine; Seryl-Phenylalanyl-Lysine; Seryl-Tryptophanyl-Histidine; Threonyl-Arginyl-Tyrosine; Threonyl-Asparaginyl-Tyrosine; Threonyl-Glutaminyl-Glutamate; Threonyl-Glutaminyl-Tyrosine; Threonyl-Histidinyl-Histidine; Threonyl-Isoleucyl-Arginine; Threonyl-Methionyl-Arginine; Threonyl-Phenylalanyl-Arginine; Threonyl-Seryl-Arginine; Threonyl-Threonyl-Arginine; Threonyl-Tyrosyl-Methionine; Tryptophanyl-Alanyl-Proline; Tryptophanyl-Arginyl-Alanine; Tryptophanyl-Aspartyl-Aspartate; Tryptophanyl-Glutaminyl-Glutamine; Tryptophanyl-Glutamyl-Glycine; Tryptophanyl-Glutamyl-Leucine; Tryptophanyl-Glutamyl-Proline; Tryptophanyl-Glutamyl-Tyrosine; Tryptophanyl-Glycyl-Leucine; Tryptophanyl-Glycyl-Phenylalanine; Tryptophanyl-Glycyl-Valine; Tryptophanyl-Histidyl-Methionine; Tryptophanyl-Isoleucyl-Lysine; Tryptophanyl-Isoleucyl-Tryptophan; Tryptophanyl-Leucyl-Valine; Tryptophanyl-Lysine; Tryptophanyl-Methionyl-Arginine; Tryptophanyl-Methionyl-Valine; Tryptophanyl-Phenylalanine; Tryptophanyl-Prolyl-Glycine; Tryptophanyl-Prolyl-Leucine; Tryptophanyl-Prolyl-Valine; Tryptophanyl-Seryl-Tyrosine; Tryptophanyl-Threonyl-Glutamate; Tryptophanyl-Threonyl-Isoleucine; Tryptophanyl-Threonyl-Tyrosine; Tryptophanyl-Tyrosyl-Glutamine; Tryptophanyl-Tyrosyl-Tyrosine; Tryptophanyl-Valyl-Aspartate; Tyrosyl-Alanine; Tyrosyl-Alaninyl-Phenylalanine; Tyrosyl-Arginyl-Glutamate; Tyrosyl-Arginyl-Serine; Tyrosyl-Aspartyl-Arginine; Tyrosyl-Cysteinyl-Glycine; Tyrosyl-Cysteinyl-Threonine; Tyrosyl-Glutamate; Tyrosyl-Leucyl-Arginine; Tyrosyl-Phenylalanyl-Tyrosine; Tyrosyl-Threonine; Tyrosyl-Tryptophanyl-Phenylalanine; Tyrosyl-Tyrosine; Tyrosyl-Valyl-Methionine; Valyl-Arginyl-Glycine; Valyl-Histidyl-Asparagine; Valyl-Leucyl-Phenylalanine; Valyl-Lysyl-Tyrosine; Valyl-Phenylalanyl-Arginine; Valyl-Prolyl-Tryptophan; Valyl-Seryl-Arginine; Valyl-Tryptophanyl-Phenylalanine; Valyl-Tryptophanyl-Valine; Valyl-Valine; Hexanoate (N-C6:0); core 4; glcnac-alpha-1,4-core 1; cis-aconitate; O-methylhippurate; glycogenin G4G4; 5beta-cholestane-3alpha,7alpha,26-triol; 7alpha-hydroxycholest-4-en-3-one; 7alpha,12alpha-dihydroxycholest-4-en-3-one; Glycylleucine; Glycyl-Phenylalanine; Glycylproline; D-glucarate; maltohexaose; 2-methylbutyrylglycine; 3-methylcrotonoylglycine; N-Acetyl-Tyrosine; Vanil-Lactate; N-Acetylvanilalanine; 2-Hydroxy-3-Methyl-Valerate; 2-Methyl-3-Hydroxy-Butyrate; 3-Methyl-Glutaconate; 3-Methyl-Glutarate; Propionyl-Glycine; Mevalonate-Lactone; Tiglyl Glycine; Glutaconate; 3-Hydroxyisovaleric Acid; 3-Hydroxy-Adipate; 3-Hydroxy-Sebacic Acid; 3-Hydoxy-Suberic Acid; 5-Hydroxyhexanoic Acid; 7-Hydroxy-Octanoate; Ethylmalonic Acid; Hexanoyl-Glycine; Methyl-Succinate; Suberyl-Glycine; 7Z,10Z-Hexadecadienoic Acid; (Z,Z,Z)-7,10,13-Hexadecatrienoic Acid; Trans-Delta-2-Heptadecanoic Acid; Trans,Cis,Cis-2,11,14-Eicosatrienoic Acid; 5,8,11,14,17-Eicosapentenoic Acid; 16alpha-hydroxydehydroepiandrosterone; 2-hydroxyestradiol-17beta; 2-methoxyestrone; cholesterol-ester-palm; 15-deoxy-prostaglandin J2; tryptamine; N-methylsalsolinol; S-adenosylmethioninamine; apoB100; apoC1; apoC2; apoC3; apoE; 4-S-Glutathionyl-5,6-Dihydroxyindoline; 5-S-Cysteinyldopamine; 5-S-glutathionyl-dopamine; 6,7-dihydroxy-1,2,3,4-tetrahydroisoquinoline.
Boundary reactions, extracellular, closed by default: 1,2-dehydrosalsolinol; GD3; CMP-N-acetylneuraminate; GD2; GD1a; 5-S-glutathionyl-L-dopa; 5-S-Cysteinylglycine Dopa; 5-S-cysteinyldopa; Galactosyl Glucosyl Ceramide; Ganglioside Gm1; GM1b; GD1b; GT1b; 3-Dehydrochenodeoxychollyc acid; 7oxo-3alpha-hydroxy-5beta-cholan-24-oic acid; 3-Dehydrocholic acid; 3oxo-7alpha,12alpha-Dihydroxy-5beta-cholan-24-oic acid; 3-dehydro-Deoxycholate; 3-dehydro-Lithocholate; Cholic acid-24glucuronide, CA-24G; Cholic acid 3-sulfate; Chenodeoxycholic acid-24glucuronide, CDCA-24G; Chenodeoxycholic acid-3glucuronide, CDCA-3G; Deoxycholic acid-24glucuronide, CDA-24G; Deoxycholic acid-3glucuronide, CDA-3G; Deoxycholic acid 3-sulfate; Glycocholic acid 3-sulfate; Glycochenodeoxycholic acid 3-sulfate; Glycodeoxycholic acid 3-sulfate; Glycoursodeoxycholic acid 3-sulfate; Hyocholic acid-24glucuronide, HCA-24G; Hyocholic acid-6glucuronide, HCA-6G; Hyodeoxycholic acid-24glucuronide, HDCA-24G; Hyodeoxycholic acid-6glucuronide, HDCA-6G; Hyocholic acid; gamma-Muricholate; Lithocholic acid-24glucuronide, CDCA-24G; Lithocholic acid-3glucuronide, CDCA-3G; Lithocholic acid 3-sulfate; Taurocholic acid 3-sulfate; Taurochenodeoxycholic acid 3-sulfate; Taurodeoxycholic acid 3-sulfate; Taurohyocholic acid; N-(3alpha,6alpha,7alpha-Trihydroxy-5beta-cholan-24-oyl)taurine; Tauroursodeoxycholic acid 3-sulfate; 12-HT or M-VI, 12-hydroxy tacrolimus; 13,31-O-Didesmethyl-tacrolimus; 13-O-desmethyl tacrolimus, 13-DMT or M-I; 1,4-Dihydroxy-midazolam; 13,15-O-didesmethyl tacrolimus; 15,31-O-Didesmethyl-tacrolimus; 15-DMT or M-III, 15-O-desmethyl tacrolimus; 1-hydroxy S-ibuprofen; 1-hydroxy S-ibuprofen-glucuronide; 1'-OH-midazolam-glucuronide; 1'-OH-midazolam; 2-hydroxy-atorvastatin-acid / ortho-hydroxy-atorvastatin acid; 2-hydroxy-atorvastatin-acyl-glucuronide; 2-hydroxy-atorvastatin-lactone / ortho-hydroxy-atorvastatin lactone; 2-hydroxy-atorvastatin-lactone-glucuronide; 2-hydroxy-R-ibuprofen; 2-hydroxy-S-ibuprofen; 2-hydroxy S-ibuprofen-glucuronide; 31-DMT or M-II, 31-O-desmethyl tacrolimus; 3'-alpha,5'beta-dihydroxy-pravastatin / 3'-alpha5'beta6'beta-trihydroxy pravastatin; 3',5'-dihydrodiol-simvastatin-lactone form; 3-hydroxy R-ibuprofen; 3-hydroxy S-ibuprofen; 3-hydroxy S-ibuprofen-glucuronide; 3''-hydroxy-lovastatin acid form; 3'-S-hydroxy-pravastatin; 3'-S-hydroxy-pravastatin-tetranor; 3'-hydroxy-simvastatin-acid form; 3-alpha-iso-pravastatin; 3-hydroxy-acetaminophen; 4-beta-OH-gliclazide; 4-hydroxy-atorvastatin-acid / para-hydroxy-atorvastatin acid; 4-hydroxy-atorvastatin-lactone / para-hydroxy-atorvastatin lactone; 4-OH-midazolam-glucuronide; 4-OH-midazolam; 3-keto-5,6,-dihydroxy-pravastatin; 5,6-epoxy-3-alpha-iso-pravastatin; 5-hydroxy-fluvastatin; 5-hydroxy-fluvastatin-glucuronide; 6-alpha-OH-gliclazide; 6-beta-OH-gliclazide; 6-beta-OH-gliclazide-glucuronide; 6'-beta-carboxy-simvastatin-acid form; 6-epipravastatin; 6'-beta-hydroxy-lovastatin lactone form; 6'-beta-hydroxy-methyl-simvastatin-acid form; 6'-beta-hydroxy simvastatin acid; 6'-exomethylene-lovastatin-acid form; 6'-exomethylene-lovastatin lactone form; 6-hydroxy-fluvastatin; 6-hydroxy-fluvastatin-glucuronide; 7-alpha-OH-gliclazide; 7-beta-OH-gliclazide; 7-beta-OH-gliclazide-glucuronide; 7-hydroxy-3-alpha-iso-pravastatin; acetaminophen/paracetamol; Acetaminophen glucuronide; acetaminophen-glutathione-conjugate; AM19 (cyclosporine); AM1A4N (cyclosporine); AM1Ac (cyclosporine); AM1A (cyclosporine); AM1AL (cyclosporine); AM1c4N9 (cyclosporine); AM1c9 (cyclosporine); AM1c (cyclosporine); AM1c-glucuronide (cyclosporine); AM1 (cyclosporine); AM4N9 (cyclosporine); AM4N (cyclosporine); AM9 (cyclosporine); atorvastatin-acid; atorvastatin-lactone; R-carboxy ibuprofen; S-carboxy ibuprofen; S-carboxy ibuprofen glucuronide; carboxy-gliclazide; cerivastatin; cerivastatin-M1; cerivastatin-M23; cerivastatin-M24; cyclosporine; cyclosporine-sulphate; cysteine-conjugate-acetaminophen; deoxy-fluvastatin-dinor; N-desisopropyl-fluvastatin; dehydro-gliclazide; desacyl dehydro-pravastatin; 31-O-Desmethyl,19-Hydroxy,37, 39-Epoxy-tacrolimus; fluvastatin; des-isopropyl-dihydro-fluvastatin-tetranor; des-isopropyl-dihydro-fluvastatin-tetranor-glucuronide; glucuronide-conjugate of 3-methoxy-acetaminophen; Gliclazide; glucuronide-thiomethyl-acetaminophen conjugate; ibuprofen-R; ibuprofen-S; ibuprofen acyl glucuronide; 3'-hydroxy-iso-delta-4',5'-hydroxy acid form of lovastatin; Losartan-E3174/ losartan-M6; Losartan; Losartan-N1-glucuronide; Losartan-M1; Losartan-M2; Losartan-M4 (glucuronide derivative); Losartan-M5; Losartan-N2-glucuronide / Losartan-M7; lovastatin lactone form; Midazolam.
Boundary reactions, extracellular, closed by default: Midazolam-glucuronide; acetaminophen-mercapturate-conjugate/N-acetyl-cysteine-acetaminophen; Methyl-hydroxy-gliclazide; N-desmethyl-rosuvastatin; acid metabolite of nifedipine; lactone form of nifedipine; Nitropyridine metabolite of nifedipine; hydroxy metabolite of nifedipine; oxypurinol-1-riboside; oxypurinol-7-riboside; des-isoproylpropionic-acid-fluvastatin; pitavastatin; pitavastatin-lactone; pitavastatin-M3; pravastatin; pravastatin glucuronide; rosuvastatin; rosuvastatin-5S-lactone; sulphate-conjugate-3-methoxy-acetaminophen; simvastatin lactone form; simvastatin dihydroxy acid form; sulphate-conjugate of thiomethyl-acetaminophen; sulphate-conjugate-acetaminophen; Tacrolimus; taurine conjugate of S-ibuprofen; threo-isomer of fluvastain; trans-lactone-fluvastatin; Torasemide; Torasemide-M1; Torasemide-M3; Torasemide-M5; triol metabolite of pravastatin; thiomethyl-sulphoxide-acetaminophen-glucuronide; thiomethyl-sulphoxide-acetaminophen-sulphate; 1-alpha,25-dihydroxyvitamin D2; 1,2-diacylglycerol-chylomicron pool; fatty acid-chylomicron pool; 1-acylglycerol-chylomicron pool; 1,2-diacylglycerol-VLDL pool; fatty acid-VLDL pool; 1-acylglycerol-VLDL pool; fatty acid-uptake pool; (11Z,14Z)-eicosadienoic acid; (13Z)-octadecenoic acid; (7Z)-octadecenoic acid; (7Z)-tetradecenoic acid; 10,13,16,19-docosatetraenoic acid; 7-palmitoleic acid; 8,11-eicosadienoic acid; 9-heptadecylenic acid; nonadecylic acid; tridecylic acid; ximenic acid; bile-PC pool; carbonate; 20-hydroxy-arachidonate; steroids; xenobiotics; N-formyl-L-glutamate; dehydrocholic acid; omega-muricholic acid; taurohyocholic acid; glycohyocholic acid; glycohyodeoxycholic acid; glycodehydrocholic acid; hyocholic acid; tauro-omega-muricholic acid; taurodehydrocholic acid; tauro-hyodeoxycholic acid.
Boundary reactions, extracellular, both ways: TAG-extraction; propanoate; butyrate; valeric acid; hexanoic acid; octanoic acid; nonanoic acid; decanoic acid; glucose; linoleate; linolenate; phytanic acid; histidine; isoleucine; leucine; lysine; methionine; phenylalanine; threonine; tryptophan; valine; H2O; O2; HDL; chylomicron remnant; VLDL remnant; CO2; alanine; asparagine; glutamine; tyrosine; cysteine; arginine; glycine; proline; serine; aspartate; glutamate; Pi; NH3; sulfate; urate; Fe2+; HCO3-; H+; choline; ethanolamine; glycerol; acetate; ornithine; sulfite; methylimidazoleacetic acid; 4-aminobutyrate; dopamine; noradrenaline; 5-hydroxy-L-tryptophan; adrenaline; Fe3+; D-aspartate; D-alanine; ethanol; 5-formyl-THF; lactose; H2S; 1-methylnicotinamide; biotin; biocytin; keratan sulfate I; keratan sulfate II (core 2-linked); keratan sulfate II (core 4-linked); chondroitin sulfate B - dermatan sulfate (IdoA2S-GalNAc4S) proteoglycan; chondroitin sulfate C (GalNAc6S-GlcA) proteoglycan; chondroitin sulfate D (GlcNAc6S-GlcA2S) proteoglycan; chondroitin sulfate E (GalNAc4,6diS-GlcA) proteoglycan; hyaluronate; PA6; n2m2nmasn; sialyl-Tn antigen; estradiol-17beta 3-glucuronide; sarcosine; acetoacetate; pyruvate; (R)-3-hydroxybutanoate; L-lactate; D-lactate; mannose; xylitol; fructose; galactose; nicotinate; riboflavin; pyridoxine; pantothenate; folate; retinol; iodide; nitrite; chloride; alpha-tocopherol; alpha-tocotrienol; gamma-tocopherol; gamma-tocotrienol; ITP; dITP; ascorbate; thiamin; hydrogen-cyanide; homoserine; leukotriene F4; oxalate; lipoic acid; glucosamine; selenate; 2-acetyl-1-alkyl-sn-glycero-3-phosphocholine; citrulline; D-xylose; glycophosphatidylinositol-(GPI)-anchored-protein-precursor; 10-formyl-THF; 10-formyl-THF-glu(7); 13-cis-retinoyl-glucuronide; 24R,25-dihyoxyvitamin D2; 25-hydroxyvitamin D2; calcidiol; 2-hydroxybutyrate; 2-methylcitrate; 3,4-dihydroxyphenylethyleneglycol; L-dopa; cGMP; L-3-amino-isobutanoate; D-3-amino-isobutanoate; 4-hydroxy-debrisoquine; 4-hydroxyphenylacetate; isocaproic-aldehyde; 4-pyridoxate; 5-alpha-dihydrotestosterone; 5alpha-dihydrotestosterone-glucuronide; 5-hydroxy-omeprazole; 5-methyl-THF; heptaglutamyl-folate(DHF); heptaglutamyl-folate(THF); L-arabitol; acetaldehyde; acetone; adenine; adenosine; ADP; ADP-ribose-2-phosphate; etiocholan-3alpha-ol-17-one 3-glucuronide; AKG; beta-alanine.
Boundary reactions, extracellular, both ways: aldosterone; AMP; androsterone; androsterone-glucuronide; antipyrine; 20alpha-hydroxy-4-pregnen-3-one; aquacob(III)alamin; L-arabinose; bilirubin-bisglucuronoside; bilirubin; cAMP; beta-carotene; (-)-trans-carveol; cys-gly; cholate; glycocholate; taurocholate; glycochenodeoxycholate; taurochenodeoxycholate; cholesterol; citrate; CO; creatine; cytosine; L-carnitine; cortisol; corticosterone; cytidine; deoxycytidine; debrisoquin; deoxyguanosine; dehydroascorbic acid; dehydroepiandrosterone sulfate; dihydrofolate; edaravone; dopamine-3-O-sulfate; deoxyuridine; estradiol-17beta; 16-glucuronide-estriol; estrone 3-sulfate; formate; globoside; GD1beta; GDP; betaine; glycerate; GMP; GQ1b; guanosine; GSSG; GSH; GTP; guanine; H2O2; hypoxanthine; IMP; inositol; inosine; cystine; leukotriene B4; leukotriene C4; LTD4; leukotriene E4; limonene; methanol; L-metanephrine; methylglyoxal; NAD+; NADP+; nicotinamide; NO; norepinephrine sulfate; O2-; 9-O-acetylated-GD3; hydroxide; omeprazole; phenylacetylglutamine; progesterone; prostaglandin D2; prostaglandin E1; prostaglandin E2; prostaglandin F2alpha; pyridoxamine; pyridoxal; ribitol; retinoate; retinoyl-glucuronide; ribose; sphinganine-1-phosphate; sphingosine-1-phosphate; serotonin; succinate; sucrose; taurine; thiocyanate; THF; thymine; thymidine; thyroxine; triiodothyronine; testosterone; testosterone glucuronide; thiosulfate; thromboxane A2; UDP; UMP; uracil; urea; uridine; UTP; vitamin D2; vitamin D3; 12-hydroxydodecanoic acid; XTP; estriol; etiocholanolone; D-ornithine; D-arginine; creatinine; glucose-1,6-bisphosphate; L-iduronic acid; D-glucitol; orotate; pyridoxal-phosphate; xanthurenate; homovanillate; G00082; coproporphyrin I; coproporphyrin III; gpi_sig; dgpi_prot heparan sulfate; dem2emgacpail_prot heparan sulfate; 3-deoxy-D-glycero-D-galacto-2-nonulosonic acid; spermine; glycogen; adrenic acid; eicosanoate; arachidonate; ATP; DPA; DHA; 1,2-diacylglycerol-LD-TAG pool; dihomo-gamma-linolenate; omega-3-arachidonic acid; elaidate; (S)-Glycerate; palmitate; palmitolate; cerotic acid; histamine.
Boundary reactions, extracellular, both ways: margaric acid; lignocerate; gamma-linolenate; 2-lysolecithin pool; nervonic acid; stearate; oleate; PC-LD pool; PG-CL pool; Phytanate; PS-LD pool; pentadecylic acid; retinyl-ester; stearidonic acid; TAG-VLDL pool; EPA; myristic acid; cis-vaccenic acid; CTP; dGMP; dGTP; glycerone; DHAP; FAD; formaldehyde; glucose-1-phosphate; 3-ketolactose; uroporphyrinogen I; coproporphyrinogen I; GM2; PRPP; UDP-glucose; CDP; apoA1; MAM00186s; chitobiose; Chenodeoxycholate; taurolithocholate; glycolithocholate; tauroursodeoxycholate; glycoursodeoxycholate; sulfochenodeoxycholate; lithocholate; ursodeoxycholate; sulfoglycolithocholate; sulfotaurolithocholate; reverse triiodthyronine; prostaglandin A1; prostaglandin A2; prostaglandin B2; prostaglandin E3; prostaglandin F1alpha; hypothiocyanite; Cyanosulfurous Acid Anion; Cyanate; 2,3-cyclic-UMP; 3-UMP; hypochlorite; nitryl-chloride; gamma-CEHC-glucuronide; gamma-carboxyethyl-hydroxychroman; ceramide pool; hepoxilin A3; 3-Hydroxy Butyryl Carnitine; 3-Hydroxydodecanoylcarnitine; 3-Hydroxydecanoylcarnitine; 3-Hydroxyhexadecenoylcarnitine; 3-Hydroxyhexadecanoylcarnitine; 3-Hydroxy-Isovaleryl Carnitine; 3-Hydroxyoctadecadienoylcarnitine; 3-Hydroxyoctadecanoyl Carnitine; 3-Hydroxy-Tetradecanoyl Carnitine; 3-Hydroxy Tetradecenoyl-7-Carnitine; 3-Hydroxy Trans7,10-Hexadecadienoyl Carnitine; 3-Hydroxy Trans5,8Tetradecadienoyl Carnitine; Decanoyl Carnitine; Dodecanedioyl Carnitine; Hexadecanedioic Acid Mono-L-Carnitine Ester; O-butanoylcarnitine; Tiglyl Carnitine; Glutaryl Carnitine; Hexanoyl Carnitine; L-octanoylcarnitine; cis-erucic acid; behenic acid; Isovaleryl Carnitine; trans-4-hydroxy-L-proline; carnosine; 3alpha,12alpha-dihydroxy-5beta-cholanate; Glycylsarcosine; Leucylleucine; taurodeoxycholate; FMN; ubiquinone; ubiquinol; 4-hydroxyphenylpyruvate; 3-methyl-2-oxobutyrate; 2-oxo-3-methylvalerate; 4-methyl-2-oxopentanoate; 5-oxoproline; SAH; AICAR; anthranilate; 2-phospho-D-glycerate; 5-hydroxyindoleacetate; phosphocholine; L-cystathionine; dCMP; dimethylglycine; ethanolamine-phosphate; sn-glycerol-3-PC; glyceraldehyde; guanidinoacetate; homocysteine; isocitrate; 4-hydroxy-2-quinolinecarboxylic acid; L-2-aminoadipate; kynurenine; PEP; quinolinate; xanthosine-5-phosphate; xanthosine; 3-phospho-D-glycerate; 3-hydroxyanthranilate; UDP-glucuronate; 3-hydroxy-L-kynurenine; sn-glycerol-3-phosphate; argininosuccinate; O-acetylcarnitine; O-propanoylcarnitine; (6Z,9Z)-octadecadienoylcarnitine; octadecenoylcarnitine(5); stearoylcarnitine; L-palmitoylcarnitine; 8,9-EET; 12(S)-HPETE; 15(S)-HPETE; 15-Keto-Prostaglandin F2A; 21-hydroxypregnenolone; 2-oxoadipate; 4-hydroxyphenyllactate; 3-hydroxyisobutyrate; hydracrylate; 3-(3-Hydroxy-Phenyl)Propionate Hydroxy Derivative Glucuronide; 3-Methylhistidine; 3-ureidoisobutyrate; 4-acetamidobutanoate; gamma-butyrobetaine; 5,6-Dihydrouracil; 5(S)-HPETE.
Boundary reactions, extracellular, both ways: provitamin D3; Acetyl-Glycine; N-acetylornithine; Adipic Acid; SAM; (S)-2-aminobutanoate; 13(S)-HPODE; 5(S)-HETE; prostaglandin J2; lipoxin A4; anandamide; 5,6-EET; 11,12-EET; 14,15-EET; 9(10)-EpOME; 12(13)-EpOME; 6-oxo-prostaglandin F1alpha; beta-hydroxy-beta-methylbutyrate; 3-O-methyldopa; 6-trans-LTB4; 15(S)-HETrE; 15-deoxy-PGD2; androsterone sulfate; 15(S)-HEPE; leukotriene B5; 14,15-DiHETE; cortisone; Dodecanedioic Acid; (9E)-octadecenoylcarnitine; methylmalonate; Hexadecanediocacid; homogentisate; Homocitrulline; hexanoyl-CoA; linoleic-carnitine; L-pipecolate; (R)-mevalonate; L-hydroxylysine; Sebacicacid; Suberic Acid; N6,N6,N6-trimethyl-L-lysine; tetradecenoylcarnitine(5); thromboxane B2; urocanate; 10-HETE; 3-(3-Hydroxy-Phenyl)Propionate; 3-methoxytyramine; 5-aminolevulinate; D-Arabitol; allantoin; cis-gondoic acid; lauric acid; glycolate; phenylacetate; 3-phosphoserine; hippurate; benzoate; normetanephrine; 16alpha-hydroxyestrone; retinal; dihydrobiopterin; tetrahydrobiopterin; Alanyl-Glycyl-Lysine; Cystyl-Leucyl-Threonine; Glycyl-Histidyl-Asparagine; Glycyl-Lysyl-Cysteine; Glycyl-Valyl-Histidine; Isolecyl-Glycyl-Arginine; Methionyl-Glycyl-Arginine; Methionyl-Methionyl-Isoleucine; Phenylalanyl-Glutaminyl-Phenylalanine; Phenylalanyl-Phenylalaninyl-Threonine; Prolyl-Histidyl-Tyrosine; Seryl-Glycyl-Glutamate; Tryptophanyl-Glycyl-Aspartate; SM pool; L-Homocystine; F1alpha; de-Fuc form of PA6 (wo peptide linkage); N-acetylgalactosamine; N-acetylneuraminate; creatine-phosphate; azelaic acid; 3alpha,7alpha-dihydroxy-5beta-cholestanate; 3alpha,7alpha,12alpha-trihydroxy-5beta-cholestanate; 7-Ketolithocholate; 2-oxobutyrate; D-gluconic acid; fumarate; malate; PPi; indoleacetate; NH4+; galactitol; glucuronate; putrescine; spermidine; xanthine; 4-hydroxybenzoate; 3,4-dihydroxyphenylacetate; phenylpyruvate; tyramine; 2-hydroxyphenylacetate; lanosterol; vanillylmandelate; glyoxalate; isovalerylglycine; Succinylacetone; 2-Hydroxy-Isovalerate; 2-Methyl-3-Hydroxy-Valerate; 3-Hydroxy-3-Methyl-Glutarate; 3-Hydroxy-Glutarate; 4-Hydroxy-Butyrate; isobutyrylglycine; N-acetyl-L-cysteine; 4-coumarate; succinate semialdehyde; 15(R)-HEPE; ecgonine-methyl ester; 12-hydroxy-arachidonate; 18-hydroxy-arachidonate; squalene; 5-guanidino-2-oxopentanoate; 4-androstene-3,17-dione; dehydroepiandrosterone; 5alpha-androstane-3,17-dione; 5alpha-androstane-3alpha,17beta-diol; estrone; 2-hydroxyestrone; 2-methoxyestradiol-17beta; 21-hydroxyallopregnanolone; 11-deoxycortisol; 11-deoxycorticosterone; pregnenolone; allopregnanolone; 17alpha-hydroxyprogesterone; 17alpha-hydroxypregnenolone; 5alpha-pregnane-3,20-dione; pregnenolone sulfate; 17alpha-hydroxypregnenolone sulfate; 24-hydroxycholesterol; 26-hydroxycholesterol; 25-hydroxycholesterol; desmosterol; cholesterol-sulfate; 3-iodo-L-tyrosine; 3,5-diiodo-L-tyrosine; 13-cis-retinoate; 9-cis-retinoate; 2,5-dihydroxybenzoate.
Boundary reactions, extracellular, both ways: 3,4-dihydroxymandelate; formyl-N-acetyl-5-methoxykynurenamine; peroxynitrite; (18R)-HEPE; 5(S)-HEPE; 5,15-DiHETE; 11-dehydro-thromboxane B2; 4-hydroxy-2-nonenal; homocysteine-thiolactone; gamma-glutamyl-cysteine; N8-acetylspermidine; 5-methoxytryptophol; melatonin; 6-hydroxymelatonin; picolinic acid; salsolinol; uroporphyrin I; N-methylhistamine; porphobilinogen; 1,3-diaminopropane; methylamine; propane-1,2-diol; L-xylulose; D-xylulose; malonic-dialdehyde; sphingosine; hexadecenoylcarnitine(9); imidazole-4-acetate; 5-hydroxytryptophol; 5,10-methylene-THF; protoporphyrin; aminoacetone; quinonoid dihydrobiopterin; sphinganine; selenomethionine; N1-acetylspermidine; calcitriol; pristanic acid; 12,13-hydroxyoctadec-9(z)-enoate; 9,10-hydroxyoctadec-12(Z)-enoate; fructose-1,6-bisphosphate; cocaine; 5-amino-2-oxopentanoic acid; Dopamine 4-O-Sulphate; Dopamine-4-O-Glucuronide; Dopamine-3-O-Glucuronide; glucosylceramide pool; GM3; 3,4-Dihydroxyphenylethanol; PI pool; 12(S)-HHT; GA1; NADH; Ursodeoxycholic acid 3-sulfate; allopurinol; oxypurinol; 2-arachidonoylglycerol; TAG-chylomicron pool; (10Z)-heptadecenoic acid; (11Z,14Z,17Z)-eicosatrienoic acid; (13Z)-eicosenoic acid; (13Z,16Z)-docosadienoic acid; 10,13,16-docosatriynoic acid; 12,15,18,21-tetracosatetraenoic acid; 13,16,19-docosatrienoic acid; 9-eicosenoic acid; cis-cetoleic acid; henicosanoic acid; mead acid; physeteric acid; tricosanoic acid; retinyl palmitate; biomass; chenodiol; LacCer pool; arachidonate derivatives; 1,2-diacylglycerol-LD-PC pool.